One subsystem of MegaModel for ASV00289;seqs=86263;samples=412 from 1 members (ModelSEED/MicrobiomeNotebooks), a genome-scale metabolic model of an organism or community that the file does not name: 5 reactions and 8 genes.
The model file names no subsystems; reactions are grouped by the subsystem or pathway that their identifiers have in BiGG, VMH, KEGG or MetaCyc, so a group may be only a fragment of its pathway.

1. 4-aminobutyrate transaminase, EC 2.6.1.19
   4-Aminobutanoate + 2-Oxoglutarate ⇌ L-glutamate + Succinic semialdehyde  (cytosol)
   Genes: BBD37_RS08000

2. Glutamine Synthetase, EC 6.3.1.2
   ATP + L-glutamate + Ammonium → ADP + L-glutamine + proton + hydrogenphosphate  (cytosol)
   Genes: BBD37_RS05700 or BBD37_RS11000

3. L-Glutamate:NADP+ oxidoreductase (transaminating), EC 1.4.1.13
   2 L-glutamate + Nicotinamide adenine dinucleotide phosphate ⇌ 2-Oxoglutarate + L-glutamine + proton + Nicotinamide adenine dinucleotide phosphate - reduced  (cytosol)
   Genes: BBD37_RS07930 and (BBD37_RS04530 or BBD37_RS05710)

4. glutamate dehydrogenase (NADP), EC 1.4.1.4
   L-glutamate + Water + Nicotinamide adenine dinucleotide phosphate ⇌ 2-Oxoglutarate + proton + Nicotinamide adenine dinucleotide phosphate - reduced + Ammonium  (cytosol)
   Genes: BBD37_RS01495

5. Glutamate Decarboxylase, EC 4.1.1.15
   L-glutamate + proton → 4-Aminobutanoate + Carbon dioxide  (cytosol)
   Genes: BBD37_RS12640

Subsystem: Glutamate metabolism